One subsystem of SRR9222439.asm1 (Gibbons-Lab/2021_microbiome_course_data), a genome-scale metabolic model of an organism or community that the file does not name: 3 reactions and 6 genes.
The model file names no subsystems; reactions are grouped by the subsystem or pathway that their identifiers have in BiGG, VMH, KEGG or MetaCyc, so a group may be only a fragment of its pathway.

1. 2-oxoglutarate synthase (rev), EC 1.2.7.3
   2-Oxoglutarate + CoA + Oxidized ferredoxin → H+ + CO2 + Reduced ferredoxin + Succinyl-CoA  (cytosol)
   Genes: k141_56_115 and k141_56_116 and k141_56_117
   MetaNetX MNXR102196

2. Pyruvate carboxylase, EC 6.4.1.1
   ATP + Bicarbonate + Pyruvate → ADP + H+ + Oxaloacetate + Phosphate  (cytosol)
   Genes: k141_67_101 or (k141_13_12 and k141_67_101)
   Rhea 20844, 20845; KEGG R00344; MetaNetX MNXR102391

3. Pyruvate dehydrogenase (dihydrolipoamide dehydrogenase) reversible, EC 1.8.1.4
   Dihydrolipoamide + NAD+ → H+ + Lipoamide + NADH  (cytosol)
   Genes: k141_81_54
   Rhea 33059, 33060; KEGG R01698; MetaNetX MNXR100066

Subsystem: TCA cycle